iGD1348_working (diCenzo-GC/ViNE_Reconstruction): Glycine, serine and threonine metabolism
Organism: an organism or community that the file does not name
26 reactions and 41 genes.
The model file names no subsystems; reactions are grouped by the subsystem or pathway that their identifiers have in BiGG, VMH, KEGG or MetaCyc, so a group may be only a fragment of its pathway.

1. 3-Phospho-glycerate dehydrogenase (rxn01101), EC 1.1.1.95
   NAD + 3-Phosphoglycerate <=> NADH + H+ + 3-Phosphonooxypyruvate  (cytosol)
   Genes: smc00641 or smc04462 or sma1838 or smb20113 or sma0085 or smc02045 or smc02828 or sma0510 or sma1347
   Note: PROTEIN_ASSOCIATION:(SerA or Smc04462 or Sma1838 or Smb20113 or Sma0085 or Smc02045 or Smc02828 or Sma0510 or Sma1347);KEGG_RID:R01513;PROTEIN_CLASS:1.1.1.95;SUPPORT_LEVEL:Experimental but incomplete;REFERENCES:diCenzo et al 2018a;In Tn-seq data (diCenzo et al 2018a), there were less insertions in serA than expected, consistent with serA encoding the primary enzyme with this function.  However, the gene did not appear to be essential, either with and without pSymA and pSymB, indicating that at least one other gene likely is able to at least partially complement serA mutations.

2. Phosphoserine aminotransferase (rxn02914), EC 2.6.1.52
   2-Oxoglutarate + phosphoserine <=> L-Glutamate + 3-Phosphonooxypyruvate  (cytosol)
   Genes: smc00640
   Note: PROTEIN_ASSOCIATION:SerC;KEGG_RID:R04173;PROTEIN_CLASS:2.6.1.52;SUPPORT_LEVEL:Experimental;REFERENCES:diCenzo et al 2018a;Based on Tn-seq data and independent mutagenesis and confirmation of auxotrophy (diCenzo et al 2018a)

3. Diaminobutyrate aminotransferase (rxn04786), EC 2.6.1.-, 2.6.1.76
   L-Glutamate + L-Aspartate4-semialdehyde <=> 2-Oxoglutarate + L-2,4-Diaminobutyrate  (cytosol)
   Genes: sma2400
   Note: PROTEIN_ASSOCIATION:RhbA;KEGG_RID:R06977;PROTEIN_CLASS:2.6.1.76;SUPPORT_LEVEL:Experimental;REFERENCES:Lynch et al 2001

4. Diaminobutyrate decarboxylase (rxn07465), EC 4.1.1.86
   H+ + L-2,4-Diaminobutyrate <=> CO2 + 1,3-Propanediamine  (cytosol)
   Genes: sma2402
   Note: PROTEIN_ASSOCIATION:RhbB;KEGG_RID:R07650;PROTEIN_CLASS:4.1.1.86;SUPPORT_LEVEL:Experimental;REFERENCES:Lynch et al 2001

5. L-O-Phosphoserine phosphohydrolase (rxn00420), EC 3.1.3.3
   H2O + phosphoserine => Phosphate + L-Serine  (cytosol)
   Genes: smc01494
   Note: PROTEIN_ASSOCIATION:SerB;KEGG_RID:R00582;PROTEIN_CLASS:3.1.3.3;SUPPORT_LEVEL:Experimental;REFERENCES:diCenzo et al 2018a

6. Serine hydroxymethyltransferase  SHMT (rxn00692), EC 2.1.2.1
   H2O + Glycine + 5-10-Methylenetetrahydrofolate <=> L-Serine + Tetrahydrofolate  (cytosol)
   Genes: smc01770
   Note: PROTEIN_ASSOCIATION:GlyA;KEGG_RID:R00945;PROTEIN_CLASS:2.1.2.1;SUPPORT_LEVEL:Experimental;REFERENCES:diCenzo et al 2018a

7. L-serine hydrolase (rxn01964), EC 4.2.1.20
   L-Serine + Indoleglycerol phosphate => H2O + L-Tryptophan + Glyceraldehyde3-phosphate  (cytosol)
   Genes: smc02765 and smc02766
   Note: PROTEIN_ASSOCIATION:(TrpA and TrpB);KEGG_RID:R02722;PROTEIN_CLASS:4.2.1.20;SUPPORT_LEVEL:Experimental;REFERENCES:Barsomian et al 1992; diCenzo et al 2018a

8. L-serine deaminase (rxn00165), EC 4.2.1.13, 4.3.1.17, 4.3.1.19
   L-Serine => NH3 + Pyruvate  (cytosol)
   Genes: smc01256
   Note: PROTEIN_ASSOCIATION:Sda;KEGG_RID:R00220;PROTEIN_CLASS:4.3.1.17;SUPPORT_LEVEL:Predicted;REFERENCES:

9. L-Serine:pyruvate aminotransferase (rxn00422_c0), EC 2.6.1.51
   Pyruvate + L-Serine <=> L-Alanine + Hydroxypyruvate  (cytosol)
   Genes: sma1495
   Note: PROTEIN_ASSOCIATION:sma1495;KEGG_RID:R00585;PROTEIN_CLASS:2.6.1.51;SUPPORT_LEVEL:;REFERENCES:

10. D-Glycerate:NADP+ 2-oxidoreductase (rxn01011), EC 1.1.1.26, 1.1.1.29, 1.1.1.81
   NAD + Glycerate <=> NADH + H+ + Hydroxypyruvate  (cytosol)
   Genes: smc04389 or smb20678 or sma1406
   Note: PROTEIN_ASSOCIATION:(ttuD1 or ttuD2 or ttuD3);KEGG_RID:;PROTEIN_CLASS:1.1.1.81;SUPPORT_LEVEL:;REFERENCES:

11. D-Glycerate:NADP+ 2-oxidoreductase (rxn01013_c0), EC 1.1.1.79, 1.1.1.81
   NADP + Glycerate <=> NADPH + H+ + Hydroxypyruvate  (cytosol)
   Genes: smc00340 or sma2137 or smc02849 or smc01943 or smb20535
   Note: PROTEIN_ASSOCIATION:(smc00340 or sma2137 or smc02849 or smc01943 or smb20535);KEGG_RID:R01392;PROTEIN_CLASS:1.1.1.79;SUPPORT_LEVEL:;REFERENCES:

12. S-aminomethyldihydrolipoylprotein:(6S)-tetrahydrofolate (rxn06600_c0), EC 2.1.2.10
   Tetrahydrofolate + S-Aminomethyldihydrolipoylprotein => NH3 + 5-10-Methylenetetrahydrofolate + Dihydrolipolprotein  (cytosol)
   Genes: smc02048 and smc02047
   Note: PROTEIN_ASSOCIATION:(gcvH and gcvT);KEGG_RID:R04125;PROTEIN_CLASS:2.1.2.10;SUPPORT_LEVEL:;REFERENCES:

13. dihydrolipoylprotein:NAD+ oxidoreductase (rxn06493_c0), EC 1.8.1.4
   NAD + Dihydrolipolprotein <=> NADH + H+ + Lipoylprotein  (cytosol)
   Genes: smc02048 and smc02049
   Note: PROTEIN_ASSOCIATION:(gcvH and gcvP);KEGG_RID:R03815;PROTEIN_CLASS:1.8.1.4;SUPPORT_LEVEL:;REFERENCES:

14. glycine:lipoylprotein oxidoreductase (decarboxylating and (rxn06377_c0), EC 1.4.4.2
   Glycine + H+ + Lipoylprotein => CO2 + S-Aminomethyldihydrolipoylprotein  (cytosol)
   Genes: smc02049
   Note: PROTEIN_ASSOCIATION:gcvP;KEGG_RID:R03425;PROTEIN_CLASS:1.4.4.2;SUPPORT_LEVEL:;REFERENCES:

15. Aspartate kinase (rxn00337), EC 2.7.2.4
   ATP + L-Aspartate <=> ADP + 4-Phospho-L-aspartate  (cytosol)
   Genes: smc02438
   Note: PROTEIN_ASSOCIATION:LysC;KEGG_RID:R00480;PROTEIN_CLASS:2.7.2.4;SUPPORT_LEVEL:Experimental;REFERENCES:diCenzo et al 2018a

16. Aspartate-semialdehyde dehydrogenase (rxn01643), EC 1.2.1.11
   NADPH + H+ + 4-Phospho-L-aspartate => NADP + Phosphate + L-Aspartate4-semialdehyde  (cytosol)
   Genes: smc04410
   Note: PROTEIN_ASSOCIATION:Asd;KEGG_RID:R02291;PROTEIN_CLASS:1.2.1.11;SUPPORT_LEVEL:Experimental;REFERENCES:diCenzo et al 2018a

17. Homoserine dehydrogenase (rxn01301), EC 1.1.1.3
   NAD + L-Homoserine <=> NADH + H+ + L-Aspartate4-semialdehyde  (cytosol)
   Genes: smc00293
   Note: PROTEIN_ASSOCIATION:ThrA;KEGG_RID:R01773;PROTEIN_CLASS:1.1.1.3;SUPPORT_LEVEL:Experimental;REFERENCES:diCenzo et al 2018a

18. Homoserine kinase type II (rxn01300), EC 2.7.1.39
   ATP + L-Homoserine <=> ADP + H+ + O-Phospho-L-homoserine  (cytosol)
   Genes: smc00017
   Note: PROTEIN_ASSOCIATION:ThrB;KEGG_RID:R01771;PROTEIN_CLASS:2.7.1.39;SUPPORT_LEVEL:Experimental;REFERENCES:diCenzo et al 2018a

19. Threonine synthase (rxn01069), EC 4.2.3.1, 4.2.99.2
   H2O + O-Phospho-L-homoserine => Phosphate + L-Threonine  (cytosol)
   Genes: smc00077
   Note: PROTEIN_ASSOCIATION:ThrC1;KEGG_RID:R01466;PROTEIN_CLASS:4.2.99.2;SUPPORT_LEVEL:Experimental;REFERENCES:diCenzo et al 2018a

20. Threonine dehydratase (rxn00737), EC 4.3.1.19
   L-Threonine => NH3 + 2-Oxobutyrate  (cytosol)
   Genes: smc00936
   Note: PROTEIN_ASSOCIATION:IlvA;KEGG_RID:R00996;PROTEIN_CLASS:4.3.1.19;SUPPORT_LEVEL:Predicted;REFERENCES:;ilvA did not appear to be essential for branched chain amino acid metabolism in Tn-seq data (diCenzo et al 2018a), which may be due to a bypass through rxn02302

21. L-Threonine acetaldehyde-lyase (rxn00541_c0), EC 4.1.2.5
   L-Threonine <=> Glycine + Acetaldehyde  (cytosol)
   Genes: smc04029
   Note: PROTEIN_ASSOCIATION:smc04029;KEGG_RID:R00751;PROTEIN_CLASS:4.1.2.5;SUPPORT_LEVEL:;REFERENCES:

22. 5-aminolevulinate synthase (rxn00599), EC 2.3.1.37
   Glycine + H+ + Succinyl-CoA => CoA + CO2 + 5-Aminolevulinate  (cytosol)
   Genes: smc03104
   Note: PROTEIN_ASSOCIATION:HemA;KEGG_RID:R00830;PROTEIN_CLASS:2.3.1.37;SUPPORT_LEVEL:Experimental;REFERENCES:diCenzo et al 2018a

23. Succinyl-CoA:glycine C-succinyl-transferase(decarboxylating) (rxn00274_c0), EC 2.3.1.29
   Acetyl-CoA + Glycine <=> CoA + L-2-Amino-acetoacetate  (cytosol)
   Genes: smc01565
   Note: PROTEIN_ASSOCIATION:kbl;KEGG_RID:R00371;PROTEIN_CLASS:2.3.1.29;SUPPORT_LEVEL:;REFERENCES:

24. L-Threonine:NAD+ oxidoreductase (rxn01068_c0), EC 1.1.1.103
   NAD + L-Threonine <=> NADH + H+ + L-2-Amino-acetoacetate  (cytosol)
   Genes: smc01564
   Note: PROTEIN_ASSOCIATION:tdh;KEGG_RID:R01465;PROTEIN_CLASS:1.1.1.103;SUPPORT_LEVEL:;REFERENCES:

25. choline dehydrogenase (rxn10770), EC 1.1.1.1
   NAD + Choline <=> NADH + H+ + Betaine aldehyde  (cytosol)
   Genes: smc00093
   Note: PROTEIN_ASSOCIATION:BetA;KEGG_RID:R08557;PROTEIN_CLASS:1.1.1.1;SUPPORT_LEVEL:Experimental;REFERENCES:Pocard et al 1997

26. Betaine aldehyde dehydrogenase (rxn01867), EC 1.2.1.8
   H2O + NAD + Betaine aldehyde => NADH + 2 H+ + BET  (cytosol)
   Genes: smc00094
   Note: PROTEIN_ASSOCIATION:BetB;KEGG_RID:R02565;PROTEIN_CLASS:1.2.1.8;SUPPORT_LEVEL:Experimental;REFERENCES:Østerås et al 1998; Yurgel et al 2013

Genes: smc00641, smc04462, sma1838, smb20113, sma0085, smc02045, smc02828, sma0510, sma1347, smc00640, smc01494, smc01770, smc02438, smc04410, smc00293, smc00017, smc00077, smc02765, smc02766, smc00936, smc03104, smc01256, smc00093, smc00094, sma2400, sma2402, smc01565, sma1495, smc04029, smc04389, smb20678, sma1406, smc00340, sma2137, smc02849, smc01943, smb20535, smc01564, smc02049, smc02048, smc02047